# Cardiolipin Biosynthesis CL(a-15:0/17:0/17:0/25:0) (SMP0224420)

Organism: Homo sapiens
Category: Metabolite Pathway / Metabolic

## Description
Cardiolipin (CL) is an important component of the inner mitochondrial membrane where it constitutes about 20% of the total lipid composition. It is essential for the optimal function of numerous enzymes that are involved in mitochondrial energy metabolism (Wikipedia). Cardiolipin biosynthesis occurs mainly in the mitochondria, but there also exists an alternative synthesis route for CDP-diacylglycerol that takes place in the endoplasmic reticulum. This second route may supplement this pathway. All membrane-localized enzymes are coloured dark green in the image. First, dihydroxyacetone phosphate (or glycerone phosphate) from glycolysis is used by the cytosolic enzyme glycerol-3-phosphate dehydrogenase [NAD(+)] to synthesize sn-glycerol 3-phosphate. Second, the mitochondrial outer membrane enzyme glycerol-3-phosphate acyltransferase esterifies an acyl-group to the sn-1 position of sn-glycerol 3-phosphate to form 1-acyl-sn-glycerol 3-phosphate (lysophosphatidic acid or LPA). Third, the enzyme 1-acyl-sn-glycerol-3-phosphate acyltransferase converts LPA into phosphatidic acid (PA or 1,2-diacyl-sn-glycerol 3-phosphate) by esterifying an acyl-group to the sn-2 position of the glycerol backbone. PA is then transferred to the inner mitochondrial membrane to continue cardiolipin synthesis. Fourth, magnesium-dependent phosphatidate cytidylyltransferase catalyzes the conversion of PA into CDP-diacylglycerol. Fifth, CDP-diacylglycerol--glycerol-3-phosphate 3-phosphatidyltransferase synthesizes phosphatidylglycerophosphate (PGP). Sixth, phosphatidylglycerophosphatase and protein-tyrosine phosphatase dephosphorylates PGP to form phosphatidylglycerol (PG). Last, cardiolipin synthase catalyzes the synthesis of cardiolipin by transferring a phosphatidyl group from a second CDP-diacylglycerol to PG. It requires a divalent metal cation cofactor.

## References
PMID 16678169, PMID 21173190, PMID 22409430, PMID 18238778, PMID 16460752, PMID 24549054, PMID 7772607, PMID 14702039, PMID 17974005